Andres (Talon-Jost/SynCom): tetracenomycin C biosynthesis
Organism: an organism or community that the file does not name
3 reactions and 3 genes.

1. malonyl-CoA carboxy-lyase (acetyl-CoA-forming), EC 4.1.1.9
   H+ + Malonyl-CoA -> CO2 + Acetyl-CoA  (cytosol)
   Genes: gnl_DSMZ_unitig_0_quiver_consensus_6586853_6585204

2. Methylmalonyl-CoA carboxy-lyase, EC 4.1.1.9
   Methylmalonyl-CoA -> CO2 + Propionyl-CoA  (cytosol)
   Genes: gnl_DSMZ_unitig_0_quiver_consensus_6586853_6585204

3. methylmalonyl-CoA carboxy-lyase, EC 4.1.1.9
   H+ + L-methylmalonyl-CoA -> CO2 + Propionyl-CoA  (cytosol)
   Genes: gnl_DSMZ_unitig_0_quiver_consensus_4566761_4568365 or gnl_DSMZ_unitig_0_quiver_consensus_4838562_4840055 or gnl_DSMZ_unitig_0_quiver_consensus_6586853_6585204

Genes: gnl_DSMZ_unitig_0_quiver_consensus_6586853_6585204, gnl_DSMZ_unitig_0_quiver_consensus_4566761_4568365, gnl_DSMZ_unitig_0_quiver_consensus_4838562_4840055